streptorubin B biosynthesis in an organism or community that the file does not name
Subsystem of GCA_029023865.1 (dienerlab/2026_strain_course), a genome-scale metabolic model of an organism or community that the file does not name. It holds 77 reactions and 9 genes.

- H+ + NADH + (2E)-Dodecenoyl-[acp] => NAD + Dodecanoyl-ACP in the cytosol. Dodecanoyl-[acyl-carrier protein]:malonyl-CoA C-acyltransferase(decarboxylating, oxoacyl- and enoyl-reducing) (EC 2.3.1.85, 2.3.1.86), encoded by CP118969_1_1143 or CP118969_1_1276 or CP118969_1_1947.
- H+ + Dodecanoyl-ACP + Malonyl-acyl-carrierprotein- => CO2 + 3-oxotetradecanoyl-acp + ACP in the cytosol. dodecanoyl-[acyl-carrier-protein]:malonyl-[acyl-carrier-protein] C-acyltransferase (decarboxylating) (EC 2.3.1.180), encoded by CP118969_1_1143 or CP118969_1_1276 or CP118969_1_1733 or CP118969_1_1752 or CP118969_1_1753 or CP118969_1_1756.
- NADP + HMA <=> H+ + NADPH + 3-oxotetradecanoyl-acp in the cytosol. (3R)-3-Hydroxytetradecanoyl-[acyl-carrier-protein]:NADP+ oxidoreductase (EC 2.3.1.85, 2.3.1.86), encoded by CP118969_1_1143 or CP118969_1_1276 or CP118969_1_1753.
- Acetyl-CoA + ACP <=> CoA + Acetyl-ACP in the cytosol. acetyl-CoA:[acyl-carrier-protein] S-acetyltransferase (EC 2.3.1.180), encoded by CP118969_1_1143 or CP118969_1_1276 or CP118969_1_1733 or CP118969_1_1753 or CP118969_1_1756.
- H+ + Malonyl-acyl-carrierprotein- + Acetyl-ACP => CO2 + Acetoacetyl-ACP + ACP in the cytosol. Acyl-[acyl-carrier-protein]:malonyl-[acyl-carrier-protein] C-acyltransferase (decarboxylating) (EC 2.3.1.180), encoded by CP118969_1_1143 or CP118969_1_1276 or CP118969_1_1733 or CP118969_1_1752 or CP118969_1_1753 or CP118969_1_1756.
- NADP + (R)-3-Hydroxybutanoyl-[acyl-carrier protein] <=> H+ + NADPH + Acetoacetyl-ACP in the cytosol. (3R)-3-Hydroxybutanoyl-[acyl-carrier protein]:NADP+ oxidoreductase (EC 2.3.1.85, 2.3.1.86), encoded by CP118969_1_1143 or CP118969_1_1276 or CP118969_1_1753.
- (R)-3-Hydroxybutanoyl-[acyl-carrier protein] => H2O + But-2-enoyl-[acyl-carrier protein] in the cytosol. (3R)-3-Hydroxybutanoyl-[acyl-carrier-protein] hydro-lyase (EC 4.2.1.59), encoded by CP118969_1_1750 or CP118969_1_1948.
- H+ + NADH + But-2-enoyl-[acyl-carrier protein] => NAD + Butyryl-ACP in the cytosol. Butyryl-[acyl-carrier protein]:malonyl-CoA C-acyltransferase(decarboxylating, oxoacyl- and enoyl-reducing) (EC 2.3.1.85, 2.3.1.86), encoded by CP118969_1_1143 or CP118969_1_1276 or CP118969_1_1947.
- H+ + Butyryl-ACP + Malonyl-acyl-carrierprotein- => CO2 + 3-Oxohexanoyl-[acp] + ACP in the cytosol. butyryl-[acyl-carrier protein]:malonyl-[acyl-carrier-protein] C-acyltransferase (decarboxylating) (EC 2.3.1.180), encoded by CP118969_1_1143 or CP118969_1_1276 or CP118969_1_1733 or CP118969_1_1752 or CP118969_1_1753 or CP118969_1_1756.
- NADP + D-3-Hydroxyhexanoyl-[acp] <=> H+ + NADPH + 3-Oxohexanoyl-[acp] in the cytosol. (3R)-3-Hydroxyhexanoyl-[acyl-carrier-protein]:NADP+ oxidoreductase (EC 2.3.1.85, 2.3.1.86), encoded by CP118969_1_1143 or CP118969_1_1276 or CP118969_1_1753.
- (R)-3-Hydroxyacyl-[acyl-carrier protein] <=> H2O + But-2-enoyl-[acyl-carrier protein] in the cytosol. 3-hydroxyacyl-[acyl-carrier-protein] dehydratase (n-C4:0) (EC 4.2.1.59), encoded by CP118969_1_1750 or CP118969_1_1948.
- D-3-Hydroxyhexanoyl-[acp] <=> H2O + (2E)-Hexenoyl-[acp] in the cytosol. (3R)-3-Hydroxybutanoyl-[acyl-carrier-protein] hydro-lyase (EC 2.3.1.85, 2.3.1.86), encoded by CP118969_1_1143 or CP118969_1_1276 or CP118969_1_1733 or CP118969_1_1750 or CP118969_1_1753 or CP118969_1_1948.
- H+ + NADH + (2E)-Hexenoyl-[acp] => NAD + Hexanoyl-ACP in the cytosol. Hexanoyl-[acyl-carrier protein]:malonyl-CoA C-acyltransferase(decarboxylating, oxoacyl- and enoyl-reducing) (EC 2.3.1.85, 2.3.1.86), encoded by CP118969_1_1143 or CP118969_1_1276 or CP118969_1_1947.
- H+ + Hexanoyl-ACP + Malonyl-acyl-carrierprotein- => CO2 + 3-oxooctanoyl-acp + ACP in the cytosol. hexanoyl-[acyl-carrier protein]:malonyl-[acyl-carrier-protein] C-acyltransferase (decarboxylating) (EC 2.3.1.180), encoded by CP118969_1_1143 or CP118969_1_1276 or CP118969_1_1733 or CP118969_1_1752 or CP118969_1_1753 or CP118969_1_1756.
- NADP + (R)-3-Hydroxyoctanoyl-[acyl-carrier protein] <=> H+ + NADPH + 3-oxooctanoyl-acp in the cytosol. (3R)-3-Hydroxyoctanoyl-[acyl-carrier-protein]:NADP+ oxidoreductase (EC 2.3.1.85, 2.3.1.86), encoded by CP118969_1_1143 or CP118969_1_1276 or CP118969_1_1753.
- R-3-hydroxypalmitoyl-acyl-carrierprotein- <=> H2O + (2E)-Hexadecenoyl-[acp] in the cytosol. (3R)-3-Hydroxypalmitoyl-[acyl-carrier-protein] hydro-lyase (EC 2.3.1.85, 2.3.1.86), encoded by CP118969_1_1143 or CP118969_1_1276 or CP118969_1_1733 or CP118969_1_1750 or CP118969_1_1753 or CP118969_1_1948.
- H+ + NADH + (2E)-Hexadecenoyl-[acp] => NAD + hexadecanoyl-acp in the cytosol. Hexadecanoyl-[acyl-carrier protein]:malonyl-CoA C-acyltransferase(decarboxylating, oxoacyl- and enoyl-reducing) (EC 2.3.1.85, 2.3.1.86), encoded by CP118969_1_1143 or CP118969_1_1276 or CP118969_1_1947.
- H+ + NADH + (2E)-Hexadecenoyl-[acp] => NAD + Palmitoyl-ACP in the cytosol. trans hexadecenoyl-[acp] reductase (EC 1.3.1.9), encoded by CP118969_1_1947.
- H+ + Malonyl-acyl-carrierprotein- + Palmitoyl-ACP => CO2 + ACP + 3-Oxooctadecanoyl-[acyl-carrier protein] in the cytosol. 3-oxoacyl-[acyl-carrier-protein] synthase (n-C18:0) (EC 2.3.1.179, 2.3.1.41), encoded by CP118969_1_1752.
- H+ + NADPH + 3-Oxooctadecanoyl-[acyl-carrier protein] <=> NADP + R-3-Hydroxyoctadecanoyl-acyl-carrierprotein- in the cytosol. 3-oxoacyl-[acyl-carrier-protein] reductase (n-C18:0) (EC 1.1.1.100), no gene assigned.
- R-3-Hydroxyoctadecanoyl-acyl-carrierprotein- => H2O + trans-octadec-2-enoyl-[acyl-carrier protein] in the cytosol. 3-hydroxyacyl-[acyl-carrier-protein] dehydratase (n-C18:0) (EC 4.2.1.59), encoded by CP118969_1_1750 or CP118969_1_1948.
- (R)-3-Hydroxyoctanoyl-[acyl-carrier protein] => H2O + (2E)-Octenoyl-[acp] in the cytosol. (3R)-3-Hydroxybutanoyl-[acyl-carrier-protein] hydro-lyase (EC 2.3.1.85, 2.3.1.86), encoded by CP118969_1_1143 or CP118969_1_1276 or CP118969_1_1733 or CP118969_1_1750 or CP118969_1_1753 or CP118969_1_1948.
- H+ + NADH + (2E)-Octenoyl-[acp] => NAD + Octanoyl-ACP in the cytosol. Octanoyl-[acyl-carrier protein]:malonyl-CoA C-acyltransferase(decarboxylating, oxoacyl- and enoyl-reducing) (EC 2.3.1.85, 2.3.1.86), encoded by CP118969_1_1143 or CP118969_1_1276 or CP118969_1_1947.
- H+ + Octanoyl-ACP + Malonyl-acyl-carrierprotein- => CO2 + 3-oxodecanoyl-acp + ACP in the cytosol. Octanoyl-[acyl-carrier protein]:malonyl-[acyl-carrier-protein] C-acyltransferase (decarboxylating) (EC 2.3.1.180), encoded by CP118969_1_1143 or CP118969_1_1276 or CP118969_1_1733 or CP118969_1_1752 or CP118969_1_1753 or CP118969_1_1756.
- H+ + NADPH + 3-oxodecanoyl-acp => NADP + (R)-3-Hydroxydecanoyl-[acyl-carrier protein] in the cytosol. (3R)-3-Hydroxydecanoyl-[acyl-carrier-protein]:NADP+ oxidoreductase (EC 2.3.1.85, 2.3.1.86), encoded by CP118969_1_1143 or CP118969_1_1276 or CP118969_1_1753.
- (R)-3-Hydroxydecanoyl-[acyl-carrier protein] <=> H2O + (2E)-Decenoyl-[acp] in the cytosol. (3R)-3-Hydroxybutanoyl-[acyl-carrier-protein] hydro-lyase (EC 2.3.1.85, 2.3.1.86), encoded by CP118969_1_1143 or CP118969_1_1276 or CP118969_1_1733 or CP118969_1_1750 or CP118969_1_1753 or CP118969_1_1948.
- H+ + NADH + (2E)-Decenoyl-[acp] => NAD + Decanoyl-ACP in the cytosol. Decanoyl-[acyl-carrier protein]:malonyl-CoA C-acyltransferase(decarboxylating, oxoacyl- and enoyl-reducing) (EC 2.3.1.85, 2.3.1.86), encoded by CP118969_1_1143 or CP118969_1_1276 or CP118969_1_1947.
- H+ + Decanoyl-ACP + Malonyl-acyl-carrierprotein- => CO2 + 3-oxododecanoyl-acp + ACP in the cytosol. Decanoyl-[acyl-carrier protein]:malonyl-[acyl-carrier-protein] C-acyltransferase (decarboxylating) (EC 2.3.1.180), encoded by CP118969_1_1143 or CP118969_1_1276 or CP118969_1_1733 or CP118969_1_1752 or CP118969_1_1753 or CP118969_1_1756.
- NADP + D-3-Hydroxydodecanoyl-[acp] <=> H+ + NADPH + 3-oxododecanoyl-acp in the cytosol. (3R)-3-Hydroxydodecanoyl-[acyl-carrier-protein]:NADP+ oxidoreductase (EC 2.3.1.85, 2.3.1.86), encoded by CP118969_1_1143 or CP118969_1_1276 or CP118969_1_1753.
- HMA <=> H2O + (2E)-Tetradecenoyl-[acp] in the cytosol. (3R)-3-Hydroxypalmitoyl-[acyl-carrier-protein] hydro-lyase (EC 2.3.1.85, 2.3.1.86), encoded by CP118969_1_1143 or CP118969_1_1276 or CP118969_1_1733 or CP118969_1_1750 or CP118969_1_1753 or CP118969_1_1948.
- H+ + NADH + (2E)-Tetradecenoyl-[acp] => NAD + Myristoyl-ACP in the cytosol. Tetradecanoyl-[acyl-carrier protein]:malonyl-CoA C-acyltransferase(decarboxylating, oxoacyl- and enoyl-reducing) (EC 2.3.1.85, 2.3.1.86), encoded by CP118969_1_1143 or CP118969_1_1276 or CP118969_1_1947.
- H+ + Myristoyl-ACP + Malonyl-acyl-carrierprotein- => CO2 + 3-oxohexadecanoyl-acp + ACP in the cytosol. Tetradecanoyl-[acyl-carrier protein]:malonyl-[acyl-carrier-protein] C-acyltransferase (decarboxylating) (EC 2.3.1.180), encoded by CP118969_1_1143 or CP118969_1_1276 or CP118969_1_1733 or CP118969_1_1752 or CP118969_1_1753 or CP118969_1_1756.
- NADP + R-3-hydroxypalmitoyl-acyl-carrierprotein- <=> H+ + NADPH + 3-oxohexadecanoyl-acp in the cytosol. (3R)-3-Hydroxypalmitoyl-[acyl-carrier-protein]:NADP+ oxidoreductase (EC 2.3.1.85, 2.3.1.86), encoded by CP118969_1_1143 or CP118969_1_1276 or CP118969_1_1753.
- H+ + NADPH + 4-methyl-3-oxo-hexanoyl-ACP <=> NADP + 4-methyl-3-hydroxy-hexanoyl-ACP in the cytosol. 4-methyl-3-oxo-hexanoyl-ACP:NADP+ oxidoreductase (EC 1.1.1.100), no gene assigned.
- H+ + NADPH + 6-methyl-3-oxo-octanoyl-ACP <=> NADP + 6-methyl-3-hydroxy-octanoyl-ACP in the cytosol. 6-methyl-3-oxo-octanoyl-ACP:NADP+ oxidoreductase (EC 1.1.1.100), no gene assigned.
- H+ + NADPH + 8-methyl-3-oxo-decanoyl-ACP <=> NADP + 8-methyl-3-hydroxy-decanoyl-ACP in the cytosol. 8-methyl-3-oxo-decanoyl-ACP:NADP+ oxidoreductase (EC 1.1.1.100), no gene assigned.
- H+ + NADPH + 10-methyl-3-oxo-dodecanoyl-ACP <=> NADP + 10-methyl-3-hydroxy-dodecanoyl-ACP in the cytosol. 10-methyl-3-oxo-dodecanoyl-ACP:NADP+ oxidoreductase (EC 1.1.1.100), no gene assigned.
- H+ + NADPH + 12-methyl-3-oxo-tetra-decanoyl-ACP <=> NADP + 12-methyl-3-hydroxy-tetra-decanoyl-ACP in the cytosol. 12-methyl-3-oxo-tetra-decanoyl-ACP:NADP+ oxidoreductase (EC 1.1.1.100), no gene assigned.
- H+ + NADPH + 14-methyl-3-oxo-hexa-decanoyl-ACP <=> NADP + 14-methyl-3-hydroxy-hexa-decanoyl-ACP in the cytosol. 14-methyl-3-oxo-hexa-decanoyl-ACP:NADP+ oxidoreductase (EC 1.1.1.100), no gene assigned.
- H+ + NADPH + 5-methyl-3-oxo-hexanoyl-ACP <=> NADP + 5-methyl-3-hydroxy-hexanoyl-ACP in the cytosol. 5-methyl-3-oxo-hexanoyl-ACP:NADP+ oxidoreductase (EC 1.1.1.100), no gene assigned.
- H+ + NADPH + 7-methyl-3-oxo-octanoyl-ACP <=> NADP + 7-methyl-3-hydroxy-octanoyl-ACP in the cytosol. 7-methyl-3-oxo-octanoyl-ACP:NADP+ oxidoreductase (EC 1.1.1.100), no gene assigned.
- H+ + NADPH + 9-methyl-3-oxo-decanoyl-ACP <=> NADP + 9-methyl-3-hydroxy-decanoyl-ACP in the cytosol. 9-methyl-3-oxo-decanoyl-ACP:NADP+ oxidoreductase (EC 1.1.1.100), no gene assigned.
- H+ + NADPH + 11-methyl-3-oxo-dodecanoyl-ACP <=> NADP + 11-methyl-3-hydroxy-dodecanoyl-ACP in the cytosol. 11-methyl-3-oxo-dodecanoyl-ACP:NADP+ oxidoreductase (EC 1.1.1.100), no gene assigned.
- H+ + NADPH + 13-methyl-3-oxo-tetra-decanoyl-ACP <=> NADP + 13-methyl-3-hydroxy-tetra-decanoyl-ACP in the cytosol. 13-methyl-3-oxo-tetra-decanoyl-ACP:NADP+ oxidoreductase (EC 1.1.1.100), no gene assigned.
- H+ + NADPH + 15-methyl-3-oxo-hexa-decanoyl-ACP <=> NADP + 15-methyl-3-hydroxy-hexa-decanoyl-ACP in the cytosol. 15-methyl-3-oxo-hexa-decanoyl-ACP:NADP+ oxidoreductase (EC 1.1.1.100), no gene assigned.
- H+ + NADPH + 4-methyl-3-oxo-pentanoyl-ACP <=> NADP + 4-methyl-3-hydroxy-pentanoyl-ACP in the cytosol. 4-methyl-3-oxo-pentanoyl-ACP:NADP+ oxidoreductase (EC 1.1.1.100), no gene assigned.
- H+ + NADPH + 6-methyl-3-oxo-heptanoyl-ACP <=> NADP + 6-methyl-3-hydroxy-heptanoyl-ACP in the cytosol. 6-methyl-3-oxo-heptanoyl-ACP:NADP+ oxidoreductase (EC 1.1.1.100), no gene assigned.
- H+ + NADPH + 8-methyl-3-oxo-nonanoyl-ACP <=> NADP + 8-methyl-3-hydroxy-nonanoyl-ACP in the cytosol. 8-methyl-3-oxo-nonanoyl-ACP:NADP+ oxidoreductase (EC 1.1.1.100), no gene assigned.
- H+ + NADPH + 10-methyl-3-oxo-undecanoyl-ACP <=> NADP + 10-methyl-3-hydroxy-undecanoyl-ACP in the cytosol. 10-methyl-3-oxo-undecanoyl-ACP:NADP+ oxidoreductase (EC 1.1.1.100), no gene assigned.
- H+ + NADPH + 12-methyl-3-oxo-tridecanoyl-ACP <=> NADP + 12-methyl-3-hydroxy-tridecanoyl-ACP in the cytosol. 12-methyl-3-oxo-tridecanoyl-ACP:NADP+ oxidoreductase (EC 1.1.1.100), no gene assigned.
- H+ + NADPH + 14-methyl-3-oxo-pentadecanoyl-ACP <=> NADP + 14-methyl-3-hydroxy-pentadecanoyl-ACP in the cytosol. 14-methyl-3-oxo-pentadecanoyl-ACP:NADP+ oxidoreductase (EC 1.1.1.100), no gene assigned.
- H+ + NADPH + 3-Oxooctodecanoyl-ACP <=> NADP + 3-Hydroxyoctodecanoyl-ACP in the cytosol. 3-Hydroxyoctodecanoyl-ACP:NADP+ oxidoreductase (EC 1.1.1.100), no gene assigned.
- H+ + NADH + trans-2,3-Dehydroacyl-[acyl-carrier protein] => NAD + Acyl-[acyl-carrier protein] in the cytosol. acyl-[acyl-carrier-protein]:NAD+ oxidoreductase (EC 1.3.1.9), encoded by CP118969_1_1947.
- R-3-hydroxypalmitoyl-acyl-carrierprotein- <=> H2O + 2-Hexadecenoyl-[acyl-carrier protein] in the cytosol. (3R)-3-Hydroxypalmitoyl-[acyl-carrier protein] hydro-lyase (EC 4.2.1.59), encoded by CP118969_1_1750 or CP118969_1_1948.
- H+ + NADH + (2E)-Octadecenoyl-[acp] => NAD + Stearoyl-[acyl-carrier protein] in the cytosol. rxn07579 (EC 1.3.1.9), encoded by CP118969_1_1947.
- H+ + Malonyl-acyl-carrierprotein- + cis-dec-3-enoyl-[acyl-carrier protein] => CO2 + ACP + 3-oxo-cis-dodec-5-enoyl-[acyl-carrier protein] in the cytosol. 3-oxoacyl-[acyl-carrier-protein] synthase (n-C12:1) (EC 2.3.1.179, 2.3.1.41), encoded by CP118969_1_1752.
- H+ + NADPH + 3-oxo-cis-dodec-5-enoyl-[acyl-carrier protein] <=> NADP + (R)-3-hydroxy-cis-dodec-5-enoyl-[acyl-carrier protein] in the cytosol. 3-oxoacyl-[acyl-carrier-protein] reductase (n-C12:1) (EC 1.1.1.100), no gene assigned.
- (R)-3-hydroxy-cis-dodec-5-enoyl-[acyl-carrier protein] => H2O + trans-3-cis-5-dodecenoyl-[acyl-carrier protein] in the cytosol. 3-hydroxyacyl-[acyl-carrier-protein] dehydratase (n-C12:1) (EC 4.2.1.59), encoded by CP118969_1_1750 or CP118969_1_1948.
- H+ + NADH + trans-3-cis-5-dodecenoyl-[acyl-carrier protein] <=> NAD + cis-dodec-5-enoyl-[acyl-carrier protein] in the cytosol. enoyl-[acyl-carrier-protein] reductase (NADH) (n-C12:1) (EC 1.3.1.9), encoded by CP118969_1_1947.
- H+ + Malonyl-acyl-carrierprotein- + cis-dodec-5-enoyl-[acyl-carrier protein] => CO2 + ACP + 3-oxo-cis-myristol-7-eoyl-[acyl-carrier protein] in the cytosol. 3-oxoacyl-[acyl-carrier-protein] synthase (n-C14:1) (EC 2.3.1.179, 2.3.1.41), encoded by CP118969_1_1752.
- H+ + NADPH + 3-oxo-cis-myristol-7-eoyl-[acyl-carrier protein] <=> NADP + (R)-3-hydroxy-cis-myristol-7-eoyl-[acyl-carrier protein] in the cytosol. 3-oxoacyl-[acyl-carrier-protein] reductase (n-C14:1) (EC 1.1.1.100), no gene assigned.
- (R)-3-hydroxy-cis-myristol-7-eoyl-[acyl-carrier protein] => H2O + trans-3-cis-7-myristoleoyl-[acyl-carrier protein] in the cytosol. 3-hydroxyacyl-[acyl-carrier-protein] dehydratase (n-C14:1) (EC 4.2.1.59), encoded by CP118969_1_1750 or CP118969_1_1948.
- H+ + NADH + trans-3-cis-7-myristoleoyl-[acyl-carrier protein] <=> NAD + Tetradecenoyl-ACP in the cytosol. enoyl-[acyl-carrier-protein] reductase (NADH) (n-C14:1) (EC 1.3.1.9), encoded by CP118969_1_1947.
- H+ + Malonyl-acyl-carrierprotein- + Tetradecenoyl-ACP => CO2 + ACP + 3-oxo-cis-palm-9-eoyl-[acyl-carrier protein] in the cytosol. 3-oxoacyl-[acyl-carrier-protein] synthase (n-C16:1) (EC 2.3.1.179, 2.3.1.41), encoded by CP118969_1_1752.
- H+ + NADPH + 3-oxo-cis-palm-9-eoyl-[acyl-carrier protein] <=> NADP + (R)-3-hydroxy-cis-palm-9-eoyl-[acyl-carrier protein] in the cytosol. 3-oxoacyl-[acyl-carrier-protein] reductase (n-C16:1) (EC 1.1.1.100), no gene assigned.
- (R)-3-hydroxy-cis-palm-9-eoyl-[acyl-carrier protein] => H2O + trans-3-cis-9-palmitoleoyl-[acyl-carrier protein] in the cytosol. 3-hydroxyacyl-[acyl-carrier-protein] dehydratase (n-C16:1) (EC 4.2.1.59), encoded by CP118969_1_1750 or CP118969_1_1948.
- H+ + NADH + trans-3-cis-9-palmitoleoyl-[acyl-carrier protein] <=> NAD + Hexadecenoyl-ACP in the cytosol. enoyl-[acyl-carrier-protein] reductase (NADH) (n-C16:1) (EC 1.3.1.9), encoded by CP118969_1_1947.
- H+ + Malonyl-acyl-carrierprotein- + Hexadecenoyl-ACP => CO2 + ACP + 3-oxo-cis-vacc-11-enoyl-[acyl-carrier protein] in the cytosol. 3-oxoacyl-[acyl-carrier-protein] synthase (n-C18:1) (EC 2.3.1.179, 2.3.1.41), encoded by CP118969_1_1752.
- H+ + NADPH + 3-oxo-cis-vacc-11-enoyl-[acyl-carrier protein] <=> NADP + (R)-3-hydroxy-cis-vacc-11-enoyl-[acyl-carrier protein] in the cytosol. 3-oxoacyl-[acyl-carrier-protein] reductase (n-C18:1) (EC 1.1.1.100), no gene assigned.
- (R)-3-hydroxy-cis-vacc-11-enoyl-[acyl-carrier protein] => H2O + trans-3-cis-11-vacceoyl-[acyl-carrier protein] in the cytosol. 3-hydroxyacyl-[acyl-carrier-protein] dehydratase (n-C18:1) (EC 4.2.1.59), encoded by CP118969_1_1750 or CP118969_1_1948.
- H+ + NADH + trans-3-cis-11-vacceoyl-[acyl-carrier protein] <=> NAD + Octadecenoyl-ACP in the cytosol. enoyl-[acyl-carrier-protein] reductase (NADH) (n-C18:1) (EC 1.3.1.9), encoded by CP118969_1_1947.
- H+ + Acetyl-CoA + Malonyl-acyl-carrierprotein- => CO2 + CoA + Acetoacetyl-ACP in the cytosol. beta-ketoacyl-ACP synthase (2) (EC 2.3.1.180), encoded by CP118969_1_1756.
- 12 H+ + 8 NADPH + 4 Malonyl-acyl-carrierprotein- + Iso-C6:0 ACP => 4 H2O + 4 CO2 + 8 NADP + 4 ACP + Iso-C14:0 ACP in the cytosol. b-ketoacyl synthetase (Iso-C14:0) (EC 2.3.1.179, 2.3.1.41), encoded by CP118969_1_1752.
- 12 H+ + 8 NADPH + 4 Malonyl-acyl-carrierprotein- + Iso-C7:0 ACP => 4 H2O + 4 CO2 + 8 NADP + 4 ACP + iso-C15:0 ACP in the cytosol. b-ketoacyl synthetase (Iso-C15:0) (EC 2.3.1.179, 2.3.1.41), encoded by CP118969_1_1752.
- 15 H+ + 10 NADPH + 5 Malonyl-acyl-carrierprotein- + Fatty Acid (n-C5:0 ACP) => 5 H2O + 5 CO2 + 10 NADP + 5 ACP + pentadecanoyl-ACP (n-C15:0ACP) in the cytosol. b-ketoacyl synthetase (C15:0) (EC 2.3.1.179, 2.3.1.41), encoded by CP118969_1_1752.
- 15 H+ + 10 NADPH + 5 Malonyl-acyl-carrierprotein- + Iso-C6:0 ACP => 5 H2O + 5 CO2 + 10 NADP + 5 ACP + Iso-C16:0 ACP in the cytosol. b-ketoacyl synthetase (Iso-C16:0) (EC 2.3.1.179, 2.3.1.41), encoded by CP118969_1_1752.
- 18 H+ + 12 NADPH + 6 Malonyl-acyl-carrierprotein- + Fatty Acid (n-C5:0 ACP) => 6 H2O + 6 CO2 + 12 NADP + 6 ACP + heptadecanoyl-ACP (n-C17:0ACP) in the cytosol. b-ketoacyl synthetase (C17:0) (EC 2.3.1.179, 2.3.1.41), encoded by CP118969_1_1752.